De Novo Triacylglycerol Biosynthesis TG(16:0/18:0/18:3(6Z,9Z,12Z)) (SMP0065177, PW066187)

Organism: Mus musculus
Category: Metabolite Pathway / Metabolic
Propagated by homology from SMP0017682

Summary
A triglyceride (TG, triacylglycerol, TAG, or triacylglyceride) is an ester derived from glycerol and three fatty acids. Triglycerides are the main constituents of body fat in humans and other animals, as well as vegetable fat. They are also present in the blood to enable the bidirectional transference of adipose fat and blood glucose from the liver, and are a major component of human skin oils (Wikipedia). De novo biosynthesis of triglycerides is also known as the phosphatidic acid pathway, and it is mainly associated with the liver and adipose tissue. All membrane-localized enzymes are coloured dark green in the image. First, dihydroxyacetone phosphate (or glycerone phosphate) from glycolysis is used by the cytosolic enzyme glycerol-3-phosphate dehydrogenase [NAD(+)] to synthesize sn-glycerol 3-phosphate. Second, the mitochondrial outer membrane enzyme glycerol-3-phosphate acyltransferase esterifies an acyl-group to the sn-1 position of sn-glycerol 3-phosphate to form 1-acyl-sn-glycerol 3-phosphate (lysophosphatidic acid or LPA). The next three steps are localized to the endoplasmic reticulum membrane. The enzyme 1-acyl-sn-glycerol-3-phosphate acyltransferase converts LPA into phosphatidic acid (1,2-diacyl-sn-glycerol 3-phosphate) by esterifying an acyl-group to the sn-2 position of the glycerol backbone. Next, magnesium-dependent phosphatidate phosphatase catalyzes the conversion of phosphatidic acid into diacylglycerol. Last, the enzyme diacylglycerol O-acyltransferase synthesizes triacylglycerol from diacylglycerol and a fatty acyl-CoA.

Reactions
1. NADH + Dihydroxyacetone phosphate + Hydrogen Ion => NAD + Glycerol 3-phosphate; enzyme: Glycerol-3-phosphate dehydrogenase [NAD(+)], cytoplasmic (Gpd1)
2. Palmityl-CoA + Glycerol 3-phosphate => Coenzyme A + LPA(16:0/0:0); enzyme: Glycerol-3-phosphate acyltransferase 1, mitochondrial (Gpam)
3. Transport: LPA(16:0/0:0) [Mitochondrial Outer Membrane] => LPA(16:0/0:0) [Endoplasmic Reticulum Membrane]
4. Stearoyl-CoA + LPA(16:0/0:0) => Coenzyme A + PA(16:0/18:0); enzyme: 1-acyl-sn-glycerol-3-phosphate acyltransferase beta (Agpat2)
5. Water + PA(16:0/18:0) => DG(16:0/18:0/0:0) + Phosphate; enzyme: Phosphatidate phosphatase LPIN1 (Lpin1)
6. DG(16:0/18:0/0:0) + gamma-Linolenoyl-CoA => Coenzyme A + TG(16:0/18:0/18:3(6Z,9Z,12Z)); enzyme: Diacylglycerol O-acyltransferase 1 (Dgat1)

Linked pathways
Glycolysis via Dihydroxyacetone phosphate

Proteins
Diacylglycerol O-acyltransferase 1 (Dgat1, Q9Z2A7); Glycerol-3-phosphate acyltransferase 1, mitochondrial (Gpam, Q61586); Phosphatidate phosphatase LPIN1 (Lpin1, Q91ZP3); 1-acyl-sn-glycerol-3-phosphate acyltransferase beta (Agpat2, Q8K3K7); Glycerol-3-phosphate dehydrogenase [NAD(+)], cytoplasmic (Gpd1, P13707)

Metabolites
Coenzyme A; DG(16:0/18:0/0:0); Dihydroxyacetone phosphate; Glycerol 3-phosphate; Hydrogen Ion; LPA(16:0/0:0); NAD; NADH; PA(16:0/18:0); Palmityl-CoA; Phosphate; Stearoyl-CoA; TG(16:0/18:0/18:3(6Z,9Z,12Z)); Water; gamma-Linolenoyl-CoA

References
PMID 8944226, PMID 3027100, PMID 3755721, PMID 3015943, PMID 11792863, PMID 11138012, PMID 16141072